One subsystem of Model Exported from COBRA Toolbox (emilpaulitz/PCM), a genome-scale metabolic model of Arabidopsis thaliana: 31 reactions and 17 genes.

- O2, oxygen + Ribulose 1,5-bisphosphate + 3 rubisco carboxylation/oxygenation constraint + 3.58774 prot_O03042 + 1.36965 prot_P10795 => 2 H+, proton + 3-Phosphoglycerate + 2-Phosphoglycolate in the chloroplast. RuBisCO (EC 4.1.1.39), encoded by rbcL [AtCg00490] and RBCS1A [At1g67090].
- NADH + Oxaloacetate + H+, proton + 0.00258718 prot_Q9SN86 => Malate + NAD+ in the chloroplast. (S)-malate:NAD+ oxidoreductase (reversible) (EC 1.1.1.37), encoded by MDH [At3g47520].
- Malate + NAD+ + 0.0024909 prot_Q9SN86 => NADH + Oxaloacetate + H+, proton in the chloroplast. (S)-malate:NAD+ oxidoreductase (EC 1.1.1.37), encoded by MDH [At3g47520].
- NADH + H+, proton + (R)-N6-lipoyl-L-lysyl-[protein] + 0.035785 prot_O65396 + 0.0916071 prot_O80988 + 0.0144098 prot_Q9LQL0 + 0.0434686 prot_Q9M5K3 => (R)-N6-dihydrolipoyl-L-lysyl-(protein) + NAD+ in the chloroplast. dihydrolipoylprotein:NAD+ oxidoreductase (reversible) (EC 1.8.1.4), encoded by AT1G11860 [At1g11860] and AT1G32470 [At1g32470] and mtLPD1 [At1g48030] and GLDP2 [At2g26080].
- (R)-N6-dihydrolipoyl-L-lysyl-(protein) + NAD+ + 0.035785 prot_O65396 + 0.0916071 prot_O80988 + 0.0144098 prot_Q9LQL0 + 0.0434686 prot_Q9M5K3 => NADH + H+, proton + (R)-N6-lipoyl-L-lysyl-[protein] in the chloroplast. dihydrolipoylprotein:NAD+ oxidoreductase (EC 1.8.1.4), encoded by AT1G11860 [At1g11860] and AT1G32470 [At1g32470] and mtLPD1 [At1g48030] and GLDP2 [At2g26080].
- NADH + H+, proton + (R)-N6-lipoyl-L-lysyl-[protein] + 0.035785 prot_O65396 + 0.0916071 prot_O80988 + 0.0144501 prot_P25855 + 0.0434686 prot_Q9M5K3 => (R)-N6-dihydrolipoyl-L-lysyl-(protein) + NAD+ in the chloroplast. dihydrolipoylprotein:NAD+ oxidoreductase (reversible) (EC 1.8.1.4), encoded by AT1G11860 [At1g11860] and mtLPD1 [At1g48030] and GLDP2 [At2g26080] and GDCH [At2g35370].
- (R)-N6-dihydrolipoyl-L-lysyl-(protein) + NAD+ + 0.035785 prot_O65396 + 0.0916071 prot_O80988 + 0.0144501 prot_P25855 + 0.0434686 prot_Q9M5K3 => NADH + H+, proton + (R)-N6-lipoyl-L-lysyl-[protein] in the chloroplast. dihydrolipoylprotein:NAD+ oxidoreductase (EC 1.8.1.4), encoded by AT1G11860 [At1g11860] and mtLPD1 [At1g48030] and GLDP2 [At2g26080] and GDCH [At2g35370].
- NADH + H+, proton + (R)-N6-lipoyl-L-lysyl-[protein] + 0.035785 prot_O65396 + 0.0916071 prot_O80988 + 0.0144098 prot_Q9LQL0 + 0.043467 prot_Q9M5K2 => (R)-N6-dihydrolipoyl-L-lysyl-(protein) + NAD+ in the chloroplast. dihydrolipoylprotein:NAD+ oxidoreductase (reversible) (EC 1.8.1.4), encoded by AT1G11860 [At1g11860] and AT1G32470 [At1g32470] and GLDP2 [At2g26080] and mtLPD2 [At3g17240].
- (R)-N6-dihydrolipoyl-L-lysyl-(protein) + NAD+ + 0.035785 prot_O65396 + 0.0916071 prot_O80988 + 0.0144098 prot_Q9LQL0 + 0.043467 prot_Q9M5K2 => NADH + H+, proton + (R)-N6-lipoyl-L-lysyl-[protein] in the chloroplast. dihydrolipoylprotein:NAD+ oxidoreductase (EC 1.8.1.4), encoded by AT1G11860 [At1g11860] and AT1G32470 [At1g32470] and GLDP2 [At2g26080] and mtLPD2 [At3g17240].
- NADH + H+, proton + (R)-N6-lipoyl-L-lysyl-[protein] + 0.035785 prot_O65396 + 0.0909219 prot_Q94B78 + 0.0144098 prot_Q9LQL0 + 0.0434686 prot_Q9M5K3 => (R)-N6-dihydrolipoyl-L-lysyl-(protein) + NAD+ in the chloroplast. dihydrolipoylprotein:NAD+ oxidoreductase (reversible) (EC 1.8.1.4), encoded by AT1G11860 [At1g11860] and AT1G32470 [At1g32470] and mtLPD1 [At1g48030] and GLDP1 [At4g33010].
- (R)-N6-dihydrolipoyl-L-lysyl-(protein) + NAD+ + 0.035785 prot_O65396 + 0.0909219 prot_Q94B78 + 0.0144098 prot_Q9LQL0 + 0.0434686 prot_Q9M5K3 => NADH + H+, proton + (R)-N6-lipoyl-L-lysyl-[protein] in the chloroplast. dihydrolipoylprotein:NAD+ oxidoreductase (EC 1.8.1.4), encoded by AT1G11860 [At1g11860] and AT1G32470 [At1g32470] and mtLPD1 [At1g48030] and GLDP1 [At4g33010].
- NADH + H+, proton + (R)-N6-lipoyl-L-lysyl-[protein] + 0.035785 prot_O65396 + 0.0916071 prot_O80988 + 0.0144501 prot_P25855 + 0.043467 prot_Q9M5K2 => (R)-N6-dihydrolipoyl-L-lysyl-(protein) + NAD+ in the chloroplast. dihydrolipoylprotein:NAD+ oxidoreductase (reversible) (EC 1.8.1.4), encoded by AT1G11860 [At1g11860] and GLDP2 [At2g26080] and GDCH [At2g35370] and mtLPD2 [At3g17240].
- (R)-N6-dihydrolipoyl-L-lysyl-(protein) + NAD+ + 0.035785 prot_O65396 + 0.0916071 prot_O80988 + 0.0144501 prot_P25855 + 0.043467 prot_Q9M5K2 => NADH + H+, proton + (R)-N6-lipoyl-L-lysyl-[protein] in the chloroplast. dihydrolipoylprotein:NAD+ oxidoreductase (EC 1.8.1.4), encoded by AT1G11860 [At1g11860] and GLDP2 [At2g26080] and GDCH [At2g35370] and mtLPD2 [At3g17240].
- NADH + H+, proton + (R)-N6-lipoyl-L-lysyl-[protein] + 0.035785 prot_O65396 + 0.0144501 prot_P25855 + 0.0909219 prot_Q94B78 + 0.0434686 prot_Q9M5K3 => (R)-N6-dihydrolipoyl-L-lysyl-(protein) + NAD+ in the chloroplast. dihydrolipoylprotein:NAD+ oxidoreductase (reversible) (EC 1.8.1.4), encoded by AT1G11860 [At1g11860] and mtLPD1 [At1g48030] and GDCH [At2g35370] and GLDP1 [At4g33010].
- (R)-N6-dihydrolipoyl-L-lysyl-(protein) + NAD+ + 0.035785 prot_O65396 + 0.0144501 prot_P25855 + 0.0909219 prot_Q94B78 + 0.0434686 prot_Q9M5K3 => NADH + H+, proton + (R)-N6-lipoyl-L-lysyl-[protein] in the chloroplast. dihydrolipoylprotein:NAD+ oxidoreductase (EC 1.8.1.4), encoded by AT1G11860 [At1g11860] and mtLPD1 [At1g48030] and GDCH [At2g35370] and GLDP1 [At4g33010].
- NADH + H+, proton + (R)-N6-lipoyl-L-lysyl-[protein] + 0.035785 prot_O65396 + 0.0909219 prot_Q94B78 + 0.0144098 prot_Q9LQL0 + 0.043467 prot_Q9M5K2 => (R)-N6-dihydrolipoyl-L-lysyl-(protein) + NAD+ in the chloroplast. dihydrolipoylprotein:NAD+ oxidoreductase (reversible) (EC 1.8.1.4), encoded by AT1G11860 [At1g11860] and AT1G32470 [At1g32470] and mtLPD2 [At3g17240] and GLDP1 [At4g33010].
- (R)-N6-dihydrolipoyl-L-lysyl-(protein) + NAD+ + 0.035785 prot_O65396 + 0.0909219 prot_Q94B78 + 0.0144098 prot_Q9LQL0 + 0.043467 prot_Q9M5K2 => NADH + H+, proton + (R)-N6-lipoyl-L-lysyl-[protein] in the chloroplast. dihydrolipoylprotein:NAD+ oxidoreductase (EC 1.8.1.4), encoded by AT1G11860 [At1g11860] and AT1G32470 [At1g32470] and mtLPD2 [At3g17240] and GLDP1 [At4g33010].
- NADH + H+, proton + (R)-N6-lipoyl-L-lysyl-[protein] + 0.035785 prot_O65396 + 0.0144501 prot_P25855 + 0.0909219 prot_Q94B78 + 0.043467 prot_Q9M5K2 => (R)-N6-dihydrolipoyl-L-lysyl-(protein) + NAD+ in the chloroplast. dihydrolipoylprotein:NAD+ oxidoreductase (reversible) (EC 1.8.1.4), encoded by AT1G11860 [At1g11860] and GDCH [At2g35370] and mtLPD2 [At3g17240] and GLDP1 [At4g33010].
- (R)-N6-dihydrolipoyl-L-lysyl-(protein) + NAD+ + 0.035785 prot_O65396 + 0.0144501 prot_P25855 + 0.0909219 prot_Q94B78 + 0.043467 prot_Q9M5K2 => NADH + H+, proton + (R)-N6-lipoyl-L-lysyl-[protein] in the chloroplast. dihydrolipoylprotein:NAD+ oxidoreductase (EC 1.8.1.4), encoded by AT1G11860 [At1g11860] and GDCH [At2g35370] and mtLPD2 [At3g17240] and GLDP1 [At4g33010].
- H2O, water + 2-Phosphoglycolate + 0.0378253 prot_P0DKC3 => Orthophosphate + Glycolate in the chloroplast. 2-phosphoglycolate phosphohydrolase (EC 3.1.3.18), encoded by PGLP1 [At5g36700].
- Glycolate [chloroplast] => Glycolate [cytosol] + photorespiration exchange constraint [chloroplast]. glycolate transporter, no gene assigned.
- Glycolate [cytosol] + photorespiration exchange constraint [chloroplast] => Glycolate [chloroplast]. glycolate transporter (reversible), no gene assigned.
- D-glycerate [cytosol] + photorespiration exchange constraint [chloroplast] + 0.306794 prot_standard [chloroplast] => Glycerate [chloroplast]. glycerate transporter (reversible), no gene assigned.
- Adenosine 5-triphosphate + Glycerate + 0.399314 prot_Q944I4 => Adenosine 5-diphosphate + H+, proton + 3-Phosphoglycerate in the chloroplast. GCEA kinase (EC 2.7.1.31), encoded by AT1G80380 [At1g80380].
- Glycerate [chloroplast] + 0.306794 prot_standard [chloroplast] => D-glycerate [cytosol] + photorespiration exchange constraint [chloroplast]. glycerate transporter, no gene assigned.
- H2O, water + 2-Phosphoglycolate + 0.0378253 prot_P0DKC4 => Orthophosphate + Glycolate in the chloroplast. 2-phosphoglycolate phosphohydrolase (EC 3.1.3.18), encoded by AT5G36790 [At5g36790].
- O2, oxygen + Ribulose 1,5-bisphosphate + 3 rubisco carboxylation/oxygenation constraint + 3.58774 prot_O03042 + 1.37425 prot_P10798 => 2 H+, proton + 3-Phosphoglycerate + 2-Phosphoglycolate in the chloroplast. RuBisCO (EC 4.1.1.39), encoded by rbcL [AtCg00490] and RBCS3B [At5g38410].
- O2, oxygen + Ribulose 1,5-bisphosphate + 3 rubisco carboxylation/oxygenation constraint + 3.58774 prot_O03042 + 1.37873 prot_P10797 => 2 H+, proton + 3-Phosphoglycerate + 2-Phosphoglycolate in the chloroplast. RuBisCO (EC 4.1.1.39), encoded by rbcL [AtCg00490] and RBCS2B [At5g38420].
- O2, oxygen + Ribulose 1,5-bisphosphate + 3 rubisco carboxylation/oxygenation constraint + 3.58774 prot_O03042 + 1.37439 prot_P10796 => 2 H+, proton + 3-Phosphoglycerate + 2-Phosphoglycolate in the chloroplast. RuBisCO (EC 4.1.1.39), encoded by rbcL [AtCg00490] and RBCS1B [At5g38430].
- H2O, water + Glycine + 5,10-Methylenetetrahydrofolate + 3.22128 prot_Q94JQ3 => 5,6,7,8-Tetrahydrofolate + Serine in the chloroplast. 5,10-Methylenetetrahydrofolate:glycine hydroxymethyltransferase (EC 2.1.2.1), encoded by SHM3 [At4g32520].
- 5,6,7,8-Tetrahydrofolate + Serine + 1.7996 prot_Q94JQ3 => H2O, water + Glycine + 5,10-Methylenetetrahydrofolate in the chloroplast. 5,10-Methylenetetrahydrofolate:glycine hydroxymethyltransferase (reversible) (EC 2.1.2.1), encoded by SHM3 [At4g32520].

Genes: AT1G80380, MDH, SHM3, PGLP1, AT5G36790, AT1G11860, AT1G32470, mtLPD1, GLDP2, GDCH, mtLPD2, GLDP1, rbcL, RBCS1A, RBCS3B, RBCS2B, RBCS1B

Subsystem: photorespiration